One subsystem of Prevotella_sp._TF2-5_[PrespTF25_FD]-draft (thh32/MiMiC2), a genome-scale metabolic model of Prevotella sp.: 8 reactions and 1 gene.

1. chitobiose N-acetylglucosaminohydrolase, EC 3.2.1.52, 3.2.1.29, 3.2.1.30
   H2O + Chitobiose => 2 N-Acetyl-D-glucosamine  (cytosol)
   Genes: scaffold00001_74082_72598

2. beta-D-Galactosyl-1,4-beta-D-glucosylceramide N-acetylhexosaminohydrolase, EC 3.2.1.52, 3.2.1.29, 3.2.1.30
   H2O + GA2 => N-Acetyl-D-chondrosamine + LacCer  (cytosol)
   Genes: scaffold00001_74082_72598

3. Trihexosylceramide N-acetylhexosaminohydrolase, EC 3.2.1.52, 3.2.1.29, 3.2.1.30
   H2O + Globoside => N-Acetyl-D-chondrosamine + Trihexosylceramide  (cytosol)
   Genes: scaffold00001_74082_72598

4. N-Acetyl-D-galactosaminyl-(N-acetylneuraminyl)-D-galactosyl-D- glucosylceramide N-acetylhexosaminohydrolase, EC 3.2.1.52, 3.2.1.29, 3.2.1.30
   H2O + GM2 => N-Acetyl-D-chondrosamine + GM3  (cytosol)
   Genes: scaffold00001_74082_72598

5. chitobiose N-acetylglucosaminohydrolase, EC 3.2.1.52, 3.2.1.29, 3.2.1.30
   H2O + Chitobiose => 2 N-Acetyl-beta-D-glucosamine  (cytosol)
   Genes: scaffold00001_74082_72598

6. beta-D-Galactosyl-1,4-beta-D-glucosylceramide N-acetylhexosaminohydrolase, EC 3.2.1.52, 3.2.1.29, 3.2.1.30
   H2O + GA2 => LacCer + N-Acetyl-beta-D-galactosamine  (cytosol)
   Genes: scaffold00001_74082_72598

7. Trihexosylceramide N-acetylhexosaminohydrolase, EC 3.2.1.52, 3.2.1.29, 3.2.1.30
   H2O + Globoside => Trihexosylceramide + N-Acetyl-beta-D-galactosamine  (cytosol)
   Genes: scaffold00001_74082_72598

8. N-Acetyl-D-galactosaminyl-(N-acetylneuraminyl)-D-galactosyl-D- glucosylceramide N-acetylhexosaminohydrolase, EC 3.2.1.52, 3.2.1.29, 3.2.1.30
   H2O + GM2 => GM3 + N-Acetyl-beta-D-galactosamine  (cytosol)
   Genes: scaffold00001_74082_72598

Subsystem: MUC-GLYCAN DEG